Valine, leucine and isoleucine degradation in an organism or community that the file does not name
Subsystem of SRR9275122.asm1 (Gibbons-Lab/2021_microbiome_course_data), a genome-scale metabolic model of an organism or community that the file does not name. It holds 8 reactions and 8 genes.
The model file names no subsystems; reactions are grouped by the subsystem or pathway that their identifiers have in BiGG, VMH, KEGG or MetaCyc, so a group may be only a fragment of its pathway.

1. 2 Methylprop 2 enoyl CoA  2 Methylbut 2 enoyl CoA, EC 4.2.1.17
   Trans-2-Methylbut-2-enoyl-CoA + H2O => (S)-3-Hydroxy-2-methylbutyryl-CoA  (cytosol)
   Genes: k141_485_2

2. 3 hydroxyacyl CoA dehydrogenase  2 Methylacetoacetyl CoA, EC 1.1.1.178, 1.1.1.35
   (S)-3-Hydroxy-2-methylbutyryl-CoA + Nicotinamide adenine dinucleotide <=> 2-Methyl-3-acetoacetyl-CoA + H+ + Nicotinamide adenine dinucleotide - reduced  (cytosol)
   Genes: k141_605_18

3. 2-Methylacetyl-CoA thiolase, EC 2.3.1.16, 2.3.1.9
   2-Methyl-3-acetoacetyl-CoA + Coenzyme A => Acetyl-CoA + Propanoyl-CoA  (cytosol)

4. Methylcrotonoyl-CoA carboxylase, EC 6.4.1.4
   3-Methylbut-2-enoyl-CoA + ATP + Bicarbonate => 3-Methylglutaconyl-CoA + ADP + H+ + Phosphate  (cytosol)
   Genes: k141_150_3 or (k141_150_3 and k141_39_7)

5. Methylglutaconyl-CoA hydratase, EC 4.2.1.18
   3-Methylglutaconyl-CoA + H2O <=> Hydroxymethylglutaryl CoA  (cytosol)

6. 2-oxoisovalerate dehydrogenase (acylating; 4-methyl-2-oxopentaoate), EC 1.2.1.25
   4-Methyl-2-oxopentanoate + Coenzyme A + Nicotinamide adenine dinucleotide <=> CO2 + Isovaleryl-CoA + Nicotinamide adenine dinucleotide - reduced  (cytosol)
   Genes: (k141_164_2 and k141_548_36) or (k141_368_27 and k141_548_36) or (k141_548_35 and k141_548_36) or (k141_164_2 and k141_548_35 and k141_548_36) or (k141_368_27 and k141_548_35 and k141_548_36)

7. 2-oxoisovalerate dehydrogenase (acylating; 3-methyl-2-oxobutanoate), EC 1.2.1.25
   3-Methyl-2-oxobutanoate + Coenzyme A + Nicotinamide adenine dinucleotide => CO2 + Isobutyryl-CoA + Nicotinamide adenine dinucleotide - reduced  (cytosol)
   Genes: (k141_164_2 and k141_548_36) or (k141_368_27 and k141_548_36) or (k141_548_35 and k141_548_36) or (k141_164_2 and k141_548_35 and k141_548_36) or (k141_368_27 and k141_548_35 and k141_548_36)

8. 2-oxoisovalerate dehydrogenase (acylating; 3-methyl-2-oxopentanoate), EC 1.2.1.25
   (S)-3-Methyl-2-oxopentanoate + Coenzyme A + Nicotinamide adenine dinucleotide => 2-Methylbutanoyl-CoA + CO2 + Nicotinamide adenine dinucleotide - reduced  (cytosol)
   Genes: (k141_164_2 and k141_548_36) or (k141_368_27 and k141_548_36) or (k141_548_35 and k141_548_36) or (k141_164_2 and k141_548_35 and k141_548_36) or (k141_368_27 and k141_548_35 and k141_548_36)